Path2Models BMID000000142616: Limonene and pinene degradation
Organism: Saccharothrix espanaensis (strain ATCC 51144 / DSM 44229 / JCM 9112 / NBRC 15066 / NRRL 15764)
6 reactions and 6 genes.
The model assigns no subsystems; reactions are grouped by the KEGG pathway of their KEGG reaction, so a group may be only a fragment of its pathway. Arrows are two-way because the pipeline did not curate directions.

reaction | equation | compartment | EC | gene rule | PMID
limonene 1,2-monooxygenase | H2O + (4R)-limonene 1beta,2beta-epoxide + NAD(+) ⇌ H(+) + NADH(2-) + dioxygen + (4R)-limonene | intracellular | 1.14.13.107 | BN6_21310 | -
limonene,NADPH:oxygen oxidoreductase | H2O + (4R)-limonene 1beta,2beta-epoxide + NADP(+) ⇌ H(+) + dioxygen + NADPH + (4R)-limonene | intracellular | 1.14.13.107 | BN6_21310 | -
(S)-limonene,NADH:oxygen oxidoreductase | H2O + a (4S)-1,2-epoxymenth-8-ene + NAD(+) ⇌ H(+) + NADH(2-) + dioxygen + (4S)-limonene | intracellular | 1.14.13.107 | BN6_21310 | -
(S)-limonene,NADPH:oxygen oxidoreductase | H2O + NADP(+) + a (4S)-1,2-epoxymenth-8-ene ⇌ H(+) + dioxygen + NADPH + (4S)-limonene | intracellular | 1.14.13.107 | BN6_21310 | -
trans-2-Methyl-5-isopropylhexa-2,5-dienoyl-CoA hydro-lyase | 3-Hydroxy-2,6-dimethyl-5-methylene-heptanoyl-CoA ⇌ trans-2-Methyl-5-isopropylhexa-2,5-dienoyl-CoA + H2O | intracellular | 4.2.1.17 | BN6_28210 or BN6_67950 or BN6_72690 or BN6_74880 or BN6_80150 | -
cis-2-Methyl-5-isopropylhexa-2,5-dienoyl-CoA hydro-lyase | 3-Hydroxy-2,6-dimethyl-5-methylene-heptanoyl-CoA ⇌ cis-2-Methyl-5-isopropylhexa-2,5-dienoyl-CoA + H2O | intracellular | 4.2.1.17 | BN6_28210 or BN6_67950 or BN6_72690 or BN6_74880 or BN6_80150 | -

Genes: BN6_21310, BN6_28210, BN6_67950, BN6_72690, BN6_74880, BN6_80150